target_model_Cluster24_nrps (kaist-sbml/gem): Pentose Phosphate Pathway
Organism: an organism or community that the file does not name
15 reactions and 22 genes.

- 2-Dehydro-3-deoxy-D-gluconate 6-phosphate -> Pyruvate + Glyceraldehyde 3-phosphate in the cytoplasm. 2-dehydro-3-deoxy-phosphogluconate aldolase (EC 4.1.2.14, 4.1.2.55), encoded by SCO0852 or SVEN_RS09780 or SCO3495.
- Glyceraldehyde 3-phosphate + Sedoheptulose 7-phosphate <-> D-Erythrose 4-phosphate + D-Fructose 6-phosphate in the cytoplasm. transaldolase (EC 2.2.1.2), encoded by SVEN_RS07680.
- Sedoheptulose 1,7-bisphosphate <-> D-Erythrose 4-phosphate + Dihydroxyacetone phosphate in the cytoplasm. Sedoheptulose 1,7-bisphosphate D-glyceraldehyde-3-phosphate-lyase (EC 4.1.2, 4.1.2.13), encoded by SVEN_RS16880.
- D-Erythrose 4-phosphate + D-Xylulose 5-phosphate <-> Glyceraldehyde 3-phosphate + D-Fructose 6-phosphate in the cytoplasm. transketolase (EC 2.2.1.1), encoded by SVEN_RS07675 or SVEN_RS07675.
- D-Xylulose 5-phosphate + alpha-D-Ribose 5-phosphate <-> Glyceraldehyde 3-phosphate + Sedoheptulose 7-phosphate in the cytoplasm. transketolase (EC 2.2.1.1), encoded by SVEN_RS07675 or SVEN_RS07675.
- Sedoheptulose 7-phosphate + ATP -> Sedoheptulose 1,7-bisphosphate + ADP + H+ in the cytoplasm. phosphofructokinase (s7p) (EC 2.7.1, 2.7.1.11), encoded by SVEN_RS25195 or SVEN_RS03980 or SVEN_RS25195 or SVEN_RS03980.
- NAD+ + D-Glucose -> NADH + H+ + D-Glucono-1,5-lactone in the cytoplasm. glucose 1-dehydrogenase, encoded by SVEN_RS07105 or SVEN_RS04390 or SVEN_RS30945 or SVEN_RS10985 or SVEN_RS30320.
- H2O + D-Glucono-1,5-lactone <-> H+ + D-Gluconate in the cytoplasm. gluconolactonase, encoded by SVEN_RS09715.
- D-Glucose 6-phosphate + NADP+ -> H+ + NADPH + 6-phospho-D-glucono-1,5-lactone in the cytoplasm. glucose 6-phosphate dehydrogenase, encoded by SVEN_RS07685.
- H2O + 6-phospho-D-glucono-1,5-lactone -> 6-Phospho-D-gluconate + H+ in the cytoplasm. 6-phosphogluconolactonase (EC 3.1.1.31), encoded by SVEN_RS07695.
- 6-Phospho-D-gluconate + NADP+ -> D-Ribulose 5-phosphate + NADPH + CO2 in the cytoplasm. phosphogluconate dehydrogenase (NADP) (EC 1.1.1.351, 1.1.1.44), encoded by SVEN_RS18060 or SVEN_RS18060. Closed in the default model.
- D-Ribulose 5-phosphate <-> D-Xylulose 5-phosphate in the cytoplasm. ribulose 5-phosphate 3-epimerase (EC 5.1.3.1), encoded by SVEN_RS05155.
- D-Xylulose 5-phosphate + Phosphate -> Glyceraldehyde 3-phosphate + H2O + Acetyl phosphate in the cytoplasm. phosphoketolase, encoded by SVEN_RS29435.
- alpha-D-Ribose 5-phosphate <-> D-Ribulose 5-phosphate in the cytoplasm. ribose-5-phosphate isomerase (EC 5.3.1.6), encoded by SCO0579 or SCO1224 or SVEN_RS11870.
- 6-Phospho-D-gluconate + NAD+ -> D-Ribulose 5-phosphate + CO2 + NADH in the cytoplasm. phosphogluconate dehydrogenase (NAD), encoded by SVEN_RS18060 or SVEN_RS18060.

Genes: SCO0852, SVEN_RS09780, SCO3495, SVEN_RS16880, SVEN_RS07105, SVEN_RS04390, SVEN_RS30945, SVEN_RS10985, SVEN_RS30320, SVEN_RS07685, SVEN_RS09715, SVEN_RS18060, SVEN_RS25195, SVEN_RS03980, SVEN_RS07695, SVEN_RS29435, SVEN_RS05155, SCO0579, SCO1224, SVEN_RS11870, SVEN_RS07680, SVEN_RS07675